One subsystem of Alcanivorax-pacificus (paromita98/RECONSTRUCTION-OF-GENOME-SCALE-METABOLIC-MODEL), a genome-scale metabolic model of Isoalcanivorax pacificus: 8 reactions and 2 genes.

1. Estradiol-17beta:NAD+ 17-oxidoreductase, EC 1.1.1.62
   NAD + Estradiol <=> H+ + NADH + Estrone  (cytosol)
   Genes: NZ_CP004387_1_3891136_3890336

2. Estradiol-17beta:NADP+ 17-oxidoreductase, EC 1.1.1.62
   NADP + Estradiol <=> H+ + NADPH + Estrone  (cytosol)
   Genes: NZ_CP004387_1_3891136_3890336

3. Androsterone:NAD+ oxidoreductase, EC 1.1.1.213
   NAD + Androsterone <=> H+ + NADH + Androstanedione  (cytosol)
   Genes: NZ_CP004387_1_3398952_3399749

4. Androsterone:NADP+ oxidoreductase, EC 1.1.1.213
   NADP + Androsterone <=> H+ + NADPH + Androstanedione  (cytosol)
   Genes: NZ_CP004387_1_3398952_3399749

5. 3alpha,7alpha-Dihydroxy-5beta-cholestane:NAD+ oxidoreductase (B-specific), EC 1.1.1.213
   NAD + 5beta-Cholestane-3alpha,7alpha-diol <=> H+ + NADH + 7alpha-Hydroxy-5beta-cholestan-3-one  (cytosol)
   Genes: NZ_CP004387_1_3398952_3399749

6. 3alpha,7alpha-Dihydroxy-5beta-cholestane:NADP+ oxidoreductase (B-specific), EC 1.1.1.213
   NADP + 5beta-Cholestane-3alpha,7alpha-diol <=> H+ + NADPH + 7alpha-Hydroxy-5beta-cholestan-3-one  (cytosol)
   Genes: NZ_CP004387_1_3398952_3399749

7. 3alpha,7alpha,12alpha-Trihydroxy-5beta-cholestane:NAD+ oxidoreductase (B-specific), EC 1.1.1.213
   NAD + 3alpha,7alpha,12alpha-Trihydroxycoprostane <=> H+ + NADH + 7alpha,12alpha-Dihydroxy-5beta-cholestan-3-one  (cytosol)
   Genes: NZ_CP004387_1_3398952_3399749

8. 3alpha,7alpha,12alpha-Trihydroxy-5beta-cholestane:NADP+ oxidoreductase (B-specific), EC 1.1.1.213
   NADP + 3alpha,7alpha,12alpha-Trihydroxycoprostane <=> H+ + NADPH + 7alpha,12alpha-Dihydroxy-5beta-cholestan-3-one  (cytosol)
   Genes: NZ_CP004387_1_3398952_3399749

Subsystem: testosterone and androsterone degradation to androstendione